Cardiolipin Biosynthesis CL(11:0/12:0/a-13:0/24:0) (PW184920)

Organism: Homo sapiens
Category: Metabolic

Summary:
Cardiolipin (CL) is an important component of the inner mitochondrial membrane where it constitutes about 20% of the total lipid composition. It is essential for the optimal function of numerous enzymes that are involved in mitochondrial energy metabolism (Wikipedia). Cardiolipin biosynthesis occurs mainly in the mitochondria, but there also exists an alternative synthesis route for CDP-diacylglycerol that takes place in the endoplasmic reticulum. This second route may supplement this pathway. All membrane-localized enzymes are coloured dark green in the image. First, dihydroxyacetone phosphate (or glycerone phosphate) from glycolysis is used by the cytosolic enzyme glycerol-3-phosphate dehydrogenase [NAD(+)] to synthesize sn-glycerol 3-phosphate. Second, the mitochondrial outer membrane enzyme glycerol-3-phosphate acyltransferase esterifies an acyl-group to the sn-1 position of sn-glycerol 3-phosphate to form 1-acyl-sn-glycerol 3-phosphate (lysophosphatidic acid or LPA). Third, the enzyme 1-acyl-sn-glycerol-3-phosphate acyltransferase converts LPA into phosphatidic acid (PA or 1,2-diacyl-sn-glycerol 3-phosphate) by esterifying an acyl-group to the sn-2 position of the glycerol backbone. PA is then transferred to the inner mitochondrial membrane to continue cardiolipin synthesis. Fourth, magnesium-dependent phosphatidate cytidylyltransferase catalyzes the conversion of PA into CDP-diacylglycerol. Fifth, CDP-diacylglycerol--glycerol-3-phosphate 3-phosphatidyltransferase synthesizes phosphatidylglycerophosphate (PGP). Sixth, phosphatidylglycerophosphatase and protein-tyrosine phosphatase dephosphorylates PGP to form phosphatidylglycerol (PG). Last, cardiolipin synthase catalyzes the synthesis of cardiolipin by transferring a phosphatidyl group from a second CDP-diacylglycerol to PG. It requires a divalent metal cation cofactor.

Proteins:
Glycerol-3-phosphate dehydrogenase [NAD(+)], cytoplasmic (GPD1, P21695); 1-Acyl-sn-glycerol-3-phosphate acyltransferase epsilon (AGPAT5, Q9NUQ2); Phosphatidate cytidylyltransferase 2 (CDS2, O95674); CDP-diacylglycerol--glycerol-3-phosphate 3-phosphatidyltransferase, mitochondrial (PGS1, Q32NB8); Phosphatidylglycerophosphatase and protein-tyrosine phosphatase 1 (PTPMT1, Q8WUK0); Cardiolipin synthase (CRLS1, Q9UJA2); Glycerol-3-phosphate acyltransferase

Genes in the diagram:
GPAM

Metabolites:
Coenzyme A; Cytidine monophosphate; Cytidine triphosphate; Dihydroxyacetone phosphate; Glycerol 3-phosphate; Hydrogen Ion; Lauroyl-CoA; NAD; NADH; PG(16:0/16:0); Phosphate; Pyrophosphate; Undecanoyl-CoA; Water

Reactions among these elements:
1. Dihydroxyacetone phosphate + NADH => Glycerol 3-phosphate + NAD; catalysed by Glycerol-3-phosphate dehydrogenase [NAD(+)], cytoplasmic (GPD1)

References:
PMID 16678169, PMID 21173190, PMID 22409430, PMID 16460752